Pathway: Biosynthesis of various plant secondary metabolites - Francisella philomiragia subsp. philomiragia ATCC 25015 O#319L
KEGG pathway fpt00999
Organism: Francisella philomiragia subsp. philomiragia ATCC 25015 O#319L (Prokaryotes > Bacteria > other Gammaproteobacteria > Francisella)
Projected from a reference pathway through KEGG orthologs, so not all of it need apply to this organism.
Class: Metabolism > Biosynthesis of other secondary metabolites

Reactions
L-Methionine => S-Adenosyl-L-methionine. Orthophosphate + Diphosphate + S-Adenosyl-L-methionine <=> ATP + L-Methionine + H2O (R00177, EC 2.5.1.6). Catalysed by S-adenosylmethionine synthetase: metK (BZ13_979).
3-Dehydroshikimate => 3,5-Dehydroshikimate. 3-Dehydroshikimate + NADP+ <=> 3,5-Dehydroshikimate + NADPH + H+ (R12885, EC 1.1.1.25). Catalysed by shikimate dehydrogenase: aroE (BZ13_1275).
